AGORA2 Anaerococcus tetradius MJR8151: Citric acid cycle
Organism: Anaerococcus tetradius MJR8151
9 reactions and 5 genes.

reaction | equation | compartment | EC | gene rule | PMID
aconitase (half-reaction A, Citrate hydro-lyase) | Citrate <-> cis-Aconitate + H2O | cytosol | 4.2.1.3 | unknown gene and HMPREF3200_RS01735 | -
aconitase (half-reaction B, Isocitrate hydro-lyase) | cis-Aconitate + H2O <-> Isocitrate | cytosol | 4.2.1.3 | HMPREF3200_RS01735 and unknown gene | -
isocitrate dehydrogenase NAD | Isocitrate + NAD+ <-> 2-Oxoglutarate + CO2 + NADH | cytosol | 1.1.1.41 | HMPREF3200_RS01740 | -
fumarate reductase | Fumarate + Menaquinol 8 -> Menaquinone 8 + Succinate | cytosol | 1.3.99.1 | - | -
fumarate reductase | 2-Demethylmenaquinol 8 + Fumarate -> 2-Demethylmenaquinone 8 + Succinate | cytosol | 1.3.99.1 | - | -
fumarate reductase | Fumarate + Ubiquinol-8 -> Ubiquinone-8 + Succinate | cytosol | 1.3.99.1 | - | -
Fumarase | Fumarate + H2O <-> L-malate | cytosol | 4.2.1.2 | HMPREF3200_RS03710 | -
Oxaloacetate synthase, reversible | Citrate + CoA + H+ <-> Acetyl-CoA + H2O + Oxaloacetate | cytosol | 2.3.3.1, 2.3.3.3, 4.1.3.7 | HMPREF3200_RS01745 | -
phosphoenolpyruvate carboxykinase | ATP + Oxaloacetate <-> ADP + CO2 + Phosphoenolpyruvate | cytosol | 4.1.1.49 | HMPREF3200_RS00730 | -